Glycolysis / Gluconeogenesis in Mycoplasma canadense HAZ360 1
Subsystem of EMBL GEMs Mycoplasma canadense HAZ360 1, a genome-scale metabolic model of Mycoplasma canadense HAZ360 1. It holds 13 reactions and 10 genes.
The model file names no subsystems; reactions are grouped by the subsystem or pathway that their identifiers have in BiGG, VMH, KEGG or MetaCyc, so a group may be only a fragment of its pathway.

1. Alcohol dehydrogenase (ethanol, NADP) (ALCD2y), EC 1.1.1.1, 1.1.1.184, 1.1.1.2
   Ethanol + NADP+ <-> Acetaldehyde + H+ + NADPH  (cytosol)

2. Enolase (ENO), EC 4.2.1.11
   D-Glycerate 2-phosphate <-> H2O + Phosphoenolpyruvate  (cytosol)
   Genes: WP_045433746.1

3. Pyruvate kinase (PYK), EC 2.7.1.40
   ADP + H+ + Phosphoenolpyruvate -> ATP + Pyruvate  (cytosol)
   Genes: WP_045433394.1

4. L-lactate dehydrogenase (LDH_L), EC 1.1.1.27
   L-Lactate + NAD+ <-> H+ + NADH + Pyruvate  (cytosol)
   Genes: WP_045433591.1

5. Phosphoglycerate mutase (PGM), EC 5.4.2.12
   D-Glycerate 2-phosphate <-> 3-Phospho-D-glycerate  (cytosol)
   Genes: WP_045433574.1

6. Phosphoglycerate kinase (PGK), EC 2.7.2.3
   3-Phospho-D-glycerate + ATP <-> 3-Phospho-D-glyceroyl phosphate + ADP  (cytosol)
   Genes: WP_045434046.1

7. Glyceraldehyde-3-phosphate dehydrogenase (GAPD), EC 1.2.1.59
   Glyceraldehyde 3-phosphate + NAD+ + Phosphate <-> 3-Phospho-D-glyceroyl phosphate + H+ + NADH  (cytosol)
   Genes: WP_045433375.1

8. Fructose-bisphosphate aldolase (FBA), EC 4.1.2.13
   D-Fructose 1,6-bisphosphate <-> Dihydroxyacetone phosphate + Glyceraldehyde 3-phosphate  (cytosol)
   Genes: WP_045433931.1

9. Triose-phosphate isomerase (TPI), EC 5.3.1.1
   Dihydroxyacetone phosphate <-> Glyceraldehyde 3-phosphate  (cytosol)
   Genes: WP_045433719.1 or WP_045434046.1

10. Glucose-6-phosphate phosphatase (G6PP), EC 3.1.3.9
   D-Glucose 6-phosphate + H2O -> D-Glucose + Phosphate  (cytosol)
   Genes: WP_045433378.1

11. Hexokinase (D-glucose:ATP) (HEX1), EC 2.7.1.2
   ATP + D-Glucose -> ADP + D-Glucose 6-phosphate + H+  (cytosol)

12. Glucose-6-phosphate isomerase (PGI), EC 5.3.1.9
   D-Glucose 6-phosphate <-> D-Fructose 6-phosphate  (cytosol)
   Genes: WP_045433589.1

13. Phosphofructokinase (PFK), EC 2.7.1.11
   ATP + D-Fructose 6-phosphate -> ADP + D-Fructose 1,6-bisphosphate + H+  (cytosol)